AGORA2 Staphylococcus aureus M0580: Heme synthesis
Organism: Staphylococcus aureus M0580
10 reactions and 10 genes.

1. glutamate-1-semialdehyde aminotransferase, EC 5.4.3.8
   L-Glutamate 1-semialdehyde <-> 5-Amino-4-oxopentanoate  (cytosol)
   Genes: U1Y_RS08875 or U1Y_RS07745
   MetaNetX MNXR2422

2. Porphobilinogen Synthase, EC 4.2.1.24
   2 5-Amino-4-oxopentanoate -> 2 H2O + H+ + Porphobilinogen  (cytosol)
   Genes: U1Y_RS07750
   Rhea 24067; KEGG R00036; MetaNetX MNXR103095

3. Hydroxymethylbilane Synthase, EC 2.5.1.61, 4.3.1.8
   H2O + 4 Porphobilinogen -> Hydroxymethylbilane + 4 Ammonium  (cytosol)
   Genes: U1Y_RS07760
   Rhea 13188; KEGG R00084; MetaNetX MNXR100658

4. Uroporphyrinogen-Iii Synthase, EC 4.2.1.75
   Hydroxymethylbilane -> H2O + Uroporphyrinogen III  (cytosol)
   Genes: U1Y_RS07755
   KEGG R03165; MetaNetX MNXR105139

5. Uroporphyrinogen Decarboxylase (Uroporphyrinogen Iii), EC 4.1.1.37
   4 H+ + Uroporphyrinogen III -> 4 CO2 + Coproporphyrinogen III  (cytosol)
   Genes: U1Y_RS08585
   KEGG R03197; MetaNetX MNXR105140

6. Coproporphyrinogen Oxidase (O2 Required), EC 1.3.3.3
   Coproporphyrinogen III + 2 H+ + O2 -> 2 CO2 + 2 H2O + Protoporphyrinogen IX  (cytosol)
   Genes: U1Y_RS07345
   Rhea 18260; KEGG R03220; MetaNetX MNXR96880

7. protoporphyrin hydrolase, EC 1.3.3.4
   3 O2 + 2 Protoporphyrinogen IX -> 6 H2O + 2 Protoporphyrin  (cytosol)
   Genes: U1Y_RS08575
   MetaNetX MNXR69777

8. Ferrochelatase, Cytosol
   Fe2+ + Protoporphyrin -> 2 H+ + Protoheme  (cytosol)
   Genes: U1Y_RS08580
   MetaNetX MNXR70157

9. Heme O synthase, EC 2.5.1.-
   Farnesyl diphosphate + H2O + Protoheme -> Heme O + Diphosphate  (cytosol)
   Genes: U1Y_RS05050
   MetaNetX MNXR83103

10. uroporphyrinogen decarboxylase (uroporphyrinogen I), EC 4.1.1.37
   UroporphyrinogenI + 4 H+ -> 4 CO2 + Coproporphyrinogen I  (cytosol)
   Genes: U1Y_RS08585
   MetaNetX MNXR5289